Primary bile acid biosynthesis in an organism or community that the file does not name
Subsystem of Bordetella_SEED_model (YongNie-PKU/GSMM-models), a genome-scale metabolic model of an organism or community that the file does not name. It holds 7 reactions and 13 genes.
The model file names no subsystems; reactions are grouped by the subsystem or pathway that their identifiers have in BiGG, VMH, KEGG or MetaCyc, so a group may be only a fragment of its pathway.

1. chenodeoxycholoyltaurine amidohydrolase, EC 3.5.1.24, 3.5.1.74
   H2O + Taurochenodeoxycholate ⇌ Taurine + Chenodiol  (cytosol_0)
   Genes: ASC63309.1 or ASC68272.1 or ASC68716.1

2. Taurocholate amidohydrolase, EC 3.5.1.24
   H2O + Taurocholate ⇌ Taurine + Cholate  (cytosol_0)
   Genes: ASC68716.1 or ASC68272.1 or ASC63309.1

3. choloyl-CoA hydrolase, EC 3.1.2.27
   H2O + Choloyl-CoA ⇌ CoA + 2 H+ + Cholate  (cytosol_0)
   Genes: ASC68058.1

4. Glycocholate amidohydrolase, EC 3.5.1.24
   H2O + Glycocholate ⇌ Glycine + Cholate  (cytosol_0)
   Genes: ASC68716.1 or ASC63309.1 or ASC68272.1

5. Glycochenodeoxycholate amidohydrolase, EC 3.5.1.24
   H2O + Glycochenodeoxycholate ⇌ Glycine + Chenodiol  (cytosol_0)
   Genes: ASC68272.1 or ASC63309.1 or ASC68716.1

6. 3alpha 7alpha 12alpha 24 tetrahydroxy 5beta cholestanoyl CoA NAD plus oxidoreductase, EC 1.1.1.35
   NAD + 3alpha,7alpha,12alpha,24-Tetrahydroxy-5beta-cholestanoyl-CoA ⇌ NADH + H+ + 3alpha,7alpha,12alpha-Trihydroxy-5beta-24-oxocholestanoyl-CoA  (cytosol_0)
   Genes: ASC66946.1 or ASC68386.1 or ASC66288.1 or ASC66625.1 or ASC63100.1 or ASC65829.1 or ASC67338.1 or ASC64293.1 or ASC66483.1

7. 3alpha 7alpha 24 trihydroxy 5beta cholestanoyl CoA NAD plus oxidoreductase, EC 1.1.1.35
   NAD + 3alpha,7alpha,24-Trihydroxy-5beta-cholestanoyl-CoA ⇌ NADH + H+ + 3alpha,7alpha-Dihydroxy-5beta-24-oxocholestanoyl-CoA  (cytosol_0)
   Genes: ASC68386.1 or ASC66288.1 or ASC66625.1 or ASC63100.1 or ASC66946.1 or ASC67338.1 or ASC64293.1 or ASC66483.1 or ASC65829.1

Genes: ASC63309.1, ASC68272.1, ASC68716.1, ASC68058.1, ASC66946.1, ASC68386.1, ASC66288.1, ASC66625.1, ASC63100.1, ASC65829.1, ASC67338.1, ASC64293.1, ASC66483.1